One subsystem of 887325.3 (emmamglass/ProbioticsAndWomensHealth), a genome-scale metabolic model of Lachnoanaerobaculum saburreum DSM 3986: 3 reactions and 4 genes.
The model file names no subsystems; reactions are grouped by the subsystem or pathway that their identifiers have in BiGG, VMH, KEGG or MetaCyc, so a group may be only a fragment of its pathway.
Gene identifiers with a prefix, such as lua:D4A81_08430, appear to be sequence matches in KEGG and can belong to other species.

- 3-phosphoadenylylsulfate + H2O => APS + Phosphate in the cytosol. 3'-Phospho-5'-Adenylyl Sulfate 3'-Phosphohydrolase (EC 3.1.3.7), encoded by lua:D4A81_08430 or salq:SYNTR_0622 or lpav:PLANPX_4583.
- Alkanesulfonate + O2 + FMNH2 <=> H2O + FMN + Sulfite + RCHO in the cytosol. alkanesulfonate, reduced-FMN:oxygen oxidoreductase (EC 1.14.14.5), encoded by pam:PANA_1376.
- H2O + Homocysteine => NH3 + H+ + 2-Oxobutyrate + H2S in the cytosol. L-Homocysteine Hydrogen-Sulfide-Lyase (Deaminating; 2-Oxobutanoate-Forming) (EC 4.4.1.2), no gene assigned.

Subsystem: Sulfur metabolism